AGORA2 Helicobacter pylori Hp A 27: Vitamin B2 metabolism
Organism: Helicobacter pylori Hp A 27
11 reactions and 10 genes.
Reactions are grouped by the subsystem they have in other AGORA2 strains.

1. 3,4-Dihydroxy-2-butanone-4-phosphate synthase, EC 4.1.99.12
   D-ribulose 5-phosphate(2-) → 3,4-dihydroxy-2-butanone 4-phosphate + Formate + proton  (cytoplasm)
   Genes: 992057.3.783_6.peg

2. riboflavin synthase, EC 2.5.1.9
   4-(1-D-Ribitylamino)-5-aminouracil + 3,4-dihydroxy-2-butanone 4-phosphate → 6,7-Dimethyl-8-(1-D-ribityl)lumazine + 2 Water + hydrogenphosphate  (cytoplasm)
   Genes: 992057.3.1580_8.peg

3. riboflavin synthase, EC 2.5.1.9
   2 6,7-Dimethyl-8-(1-D-ribityl)lumazine → 4-(1-D-Ribitylamino)-5-aminouracil + Riboflavin  (cytoplasm)
   Genes: 992057.3.1560_10.peg

4. Riboflavin Kinase, EC 2.7.1.26
   ATP + Riboflavin → ADP + FMN + proton  (cytoplasm)
   Genes: 992057.3.358_17_19.peg

5. FMN Adenylyltransferase, EC 2.7.7.2
   ATP + FMN + proton → Flavin adenine dinucleotide oxidized + Diphosphate  (cytoplasm)
   Genes: 992057.3.358_17_19.peg

6. diaminohydroxyphosphoribosylaminopryrimidine deaminase (25drapp), EC 3.5.4.26
   2,5-Diamino-6-(ribosylamino)-4-(3H)-pyrimidinone 5-phosphate + Water + proton → 5-Amino-6-(5-phosphoribosylamino)uracil + Ammonium  (cytoplasm)
   Genes: 992057.3.1465_2_5.peg

7. 5-amino-6-(5-phosphoribosylamino)uracil reductase, EC 1.1.1.193
   5-Amino-6-(5-phosphoribosylamino)uracil + proton + Nicotinamide adenine dinucleotide phosphate - reduced → 5-Amino-6-(5-phosphoribitylamino)uracil + Nicotinamide adenine dinucleotide phosphate  (cytoplasm)
   Genes: 992057.3.1465_2_5.peg

8. Ferroxidase, EC 1.16.3.1
   4 Fe2+ + 4 proton + O2 → 4 Fe3+ + 2 Water  (cytoplasm)
   Genes: DV47_RS03780

9. GTP cyclohydrolase II, EC 3.5.4.25
   GTP + 3 Water → 2,5-Diamino-6-hydroxy-4-(5-phosphoribosylamino)-pyrimidine + Formate + 2 proton + Diphosphate  (cytoplasm)
   Genes: 992057.3."780.peg or 992057.3.783_6".peg

10. diaminohydroxyphosphoribosylaminopyrimidine deaminase, EC 3.5.4.26
   2,5-Diamino-6-hydroxy-4-(5-phosphoribosylamino)-pyrimidine + Water + proton → 5-Amino-6-(5-phosphoribosylamino)uracil + Ammonium  (cytoplasm)
   Genes: DV47_RS09580 and DV47_RS09580

11. GTP diphosphokinase, EC 2.7.6.5
   ATP + GTP → AMP + Guanosine 3-diphosphate 5-triphosphate + proton  (cytoplasm)
   Genes: DV47_RS06185